Reactions with no subsystem in Bifidobacterium longum E18
Subsystem of AGORA 1.03 Bifidobacterium longum E18, a genome-scale metabolic model of Bifidobacterium longum E18. It holds 3 reactions and 9 genes.

- ADP [cytosol] + 4 H+ [extracellular space] + phosphate [cytosol] => ATP [cytosol] + H2O [cytosol] + 3 H+ [cytosol]. ATP synthase (four protons for one ATP), encoded by 1322347.3.peg.254 and 1322347.3.peg.256 and 1322347.3.peg.255 and 1322347.3.peg.259 and 1322347.3.peg.258 and 1322347.3.peg.257 and 1322347.3.peg.253 and 1322347.3.peg.260.
- Reduced ferredoxin + NADP+ <=> Oxidized ferredoxin + H+ + NADPH in the cytosol. ferredoxin oxidoreductase, encoded by 1322347.3.peg.90.
- 0.0030965 10-Formyltetrahydrofolate + 0.0030965 2-Demethylmenaquinone 8 + 0.0030965 5-Methyltetrahydrofolate + 0.0030965 acyl carrier protein + 0.025011 Peptidoglycan polymer (n subunits) + 0.0030965 Adenosylcobalamin + 0.42793 L-alanine + 0.0030965 S-Adenosyl-L-methionine + 0.2467 L-argininium(1+) + 0.20083 L-asparagine + 0.20083 L-aspartate(1-) + 40.1102 ATP + 0.0030965 calcium(2+) + 0.0030965 Chloride + 0.010648 cardiolipin (tetraoctadecanoyl, n-C18:0) + 0.010648 cardiolipin (14-methyl-hexadecanoyl, anteiso-C17) + 0.010648 cardiolipin (15-methyl-hexadecanoyl, iso-C17) + 0.0030965 CoA + 0.0030965 Co2+ + 0.025011 core oligosaccharide lipid A + 0.084104 CTP + 0.0030965 Cu2+ + 0.076146 L-cysteine + 0.016021 dATP + 0.016021 dCTP + 0.016021 dGTP + DNA replication + 0.016021 dTTP + 0.0030965 FAD + 0.0030965 Fe2+ + 0.0030965 Fe3+ + 0.21909 L-glutamine + 0.21909 L-glutamate(1-) + 0.50987 Glycine + 0.0030965 Reduced glutathione + 0.13541 GTP + 35.5403 H2O + 0.079264 L-histidine + 0.2418 L-isoleucine + 0.0030965 potassium + 0.37539 L-leucine + 0.28544 L-lysinium(1+) + 0.1278 L-methionine + 0.0030965 magnesium + 0.0030965 Mn2+ + 0.0030965 Menaquinone 8 + 0.0030965 NAD+ + 0.0030965 NADP+ + 0.010648 phosphatidylethanolamine (dioctadecanoyl, n-C18:0) + 0.010648 Phosphatidylethanolamine (14-methyl-hexadecanoyl, anteiso-C17) + 0.010648 Phosphatidylethanolamine (15-methyl-hexadecanoyl, iso-C17) + 0.010648 Phosphatidylglycerol (dioctadecanoyl, n-C18:0) + 0.010648 Phosphatidylglycerol (14-methyl-hexadecanoyl, anteiso-C17) + 0.010648 Phosphatidylglycerol (15-methyl-hexadecanoyl, iso-C17) + 0.15452 L-phenylalanine + 0.0030965 Protoheme + 0.18435 L-proline + Protein biosynthesis + 0.0030965 Putrescine + 0.0030965 Pyridoxal 5-phosphate + 0.0030965 Ubiquinone-8 + 0.0030965 Riboflavin + RNA transcription + 0.17946 L-serine + 0.0030965 Siroheme + 0.0030965 sulfate + 0.0030965 Spermidine + 0.0030965 5,6,7,8-Tetrahydrofolate + 0.0030965 Thiamine diphosphate + 0.21107 L-threonine + 0.047202 L-tryptophan + 0.12068 L-tyrosine + 0.025011 Undecaprenyl diphosphate + 0.090832 UTP + 0.35223 L-valine + 0.0030965 Zinc => 0.025011 Peptidoglycan polymer (n-1 subunits) + 40 ADP + 0.0030965 apoprotein + Produced biomass + 0.0030965 Cobinamide + 0.0030965 5,6-Dimethylbenzimidazole + 40 H+ + 39.9969 phosphate + 0.4846 Diphosphate in the cytosol. biomass345, no gene assigned.

Genes: 1322347.3.peg.254, 1322347.3.peg.256, 1322347.3.peg.255, 1322347.3.peg.259, 1322347.3.peg.258, 1322347.3.peg.257, 1322347.3.peg.253, 1322347.3.peg.260, 1322347.3.peg.90